Parabacteroides distasonis ATCC 8503 (maitevs/proyecto_redes): Glycerophospholipid metabolism (part 2 of 2)
Organism: Parabacteroides distasonis ATCC 8503
189 reactions and 13 genes.
The model file names no subsystems; reactions are grouped by the subsystem or pathway that their identifiers have in BiGG, VMH, KEGG or MetaCyc, so a group may be only a fragment of its pathway.

96. Anteisopentadecanoyl-phosphatidate cytidylyltransferase (DASYNAI15)
   CTP + H+ + 1,2-dianteisopentadecanoyl-sn-glycerol 3-phosphate (12-methyl-tetradecanoyl, anteiso-C15) → CDP-1,2-dianteisopentadecanoylglycerol (12-methyl-tetradecanoyl, anteiso-C15) + Diphosphate  (cytosol)
   Genes: 435591.18.peg.1886

97. Anteisopentadecanoyl-CDPdiacylglycerol-serine O-phosphatidyltransferase (PSSAAI15)
   CDP-1,2-dianteisopentadecanoylglycerol (12-methyl-tetradecanoyl, anteiso-C15) + L-serine → CMP + H+ + Phosphatidylserine (12-methyl-tetradecanoyl, anteiso-C15)  (cytosol)
   Genes: 435591.18.peg.2606

98. Anteisopentadecanoyl-phosphatidylserine decarboxylase (PSDAI15)
   H+ + Phosphatidylserine (12-methyl-tetradecanoyl, anteiso-C15) → CO2 + Phosphatidylethanolamine (12-methyl-tetradecanoyl, anteiso-C15)  (cytosol)
   Genes: 435591.18.peg.2607

99. Lysophospholipase L2 (2-acylglycerophosphoethanolamine, n-C18:0) (LPLIPAL2E180), EC 3.1.1.5
   2-Acyl-sn-glycero-3-phosphoethanolamine (n-C18:0) + H2O → Sn-Glycero-3-phosphoethanolamine + H+ + Octadecanoate (n-C18:0)  (cytosol)
   Genes: 435591.18.peg.2365

100. Diacylglycerol kinase (n-C12:0) (DAGK120)
   1,2-Diacyl-sn-glycerol (didodecanoyl, n-C12:0) + ATP-energy → ADP + H+ + 1,2-didodecanoyl-sn-glycerol 3-phosphate  (cytosol)
   Genes: 435591.18.peg.1985

101. Phospholipase A1 (phosphatidate, n-C12:0) (PLIPA1A120)
   H2O + 1,2-didodecanoyl-sn-glycerol 3-phosphate → Laurate + 2-dodecanoyl-sn-glycerol 3-phosphate + H+  (cytosol)
   Genes: 435591.18.peg.72

102. Lysophospholipase L2 (2-acylglycerophosphotidate, n-C12:0) (LPLIPAL2A120), EC 3.1.1.5
   H2O + 2-dodecanoyl-sn-glycerol 3-phosphate → H+ + Laurate + Glycerol 3-phosphate  (cytosol)
   Genes: 435591.18.peg.2365

103. Phospholipase A2 (phosphatidate, n-C12:0) (PLIPA2A120)
   H2O + 1,2-didodecanoyl-sn-glycerol 3-phosphate → 1-Dodecanoyl-Glycero-3-Phosphate + Laurate + H+  (cytosol)
   Genes: 435591.18.peg.72

104. Lysophospholipase L1 (2-acylglycerophosphotidate, n-C12:0) (LPLIPAL1A120)
   1-Dodecanoyl-Glycero-3-Phosphate + H2O → Laurate + Glycerol 3-phosphate + H+  (cytosol)
   Genes: 435591.18.peg.2365

105. 1-tetradecanoyl-sn-glycerol 3-phosphate O-acyltransferase (n-C12:0) (AGPAT120), EC 2.3.1.51
   1-Dodecanoyl-Glycero-3-Phosphate + Dodecanoyl-ACP (n-C12:0ACP) → Acyl carrier protein + 1,2-didodecanoyl-sn-glycerol 3-phosphate  (cytosol)
   Genes: 435591.18.peg.2367

106. CDP-diacylglycerol synthetase (n-C12:0) (DASYN120), EC 2.7.7.41
   CTP + H+ + 1,2-didodecanoyl-sn-glycerol 3-phosphate → CDP-1,2-didodecanoylglycerol + Diphosphate  (cytosol)
   Genes: 435591.18.peg.1886

107. Phosphatidylserine syntase (n-C12:0) (PSSA120), EC 2.7.8.8
   CDP-1,2-didodecanoylglycerol + L-serine → CMP + H+ + Phosphatidylserine (didodecanoyl, n-C12:0)  (cytosol)
   Genes: 435591.18.peg.2606

108. Phosphatidylserine decarboxylase (n-C12:0) (PSD120), EC 4.1.1.65
   H+ + Phosphatidylserine (didodecanoyl, n-C12:0) → CO2 + Phosphatidylethanolamine (didodecanoyl, n-C12:0)  (cytosol)
   Genes: 435591.18.peg.2607

109. Phospholipase A1 (phosphatidylethanolamine, n-C12:0) (PLIPA1E120)
   H2O + Phosphatidylethanolamine (didodecanoyl, n-C12:0) → 2-Acyl-sn-glycero-3-phosphoethanolamine (n-C12:0) + Laurate + H+  (cytosol)
   Genes: 435591.18.peg.72

110. Lysophospholipase L2 (2-acylglycerophosphoethanolamine, n-C12:0) (LPLIPAL2E120)
   2-Acyl-sn-glycero-3-phosphoethanolamine (n-C12:0) + H2O → Laurate + Sn-Glycero-3-phosphoethanolamine + H+  (cytosol)
   Genes: 435591.18.peg.2365

111. Phospholipase A2 (phosphatidylethanolamine, n-C12:0) (PLIPA2E120)
   H2O + Phosphatidylethanolamine (didodecanoyl, n-C12:0) → 1-Didecanoylglycerophosphoethanolamine (C12:0 Pe) + Laurate + H+  (cytosol)
   Genes: 435591.18.peg.72

112. Lysophospholipase L1 (2-acylglycerophosphoethanolamine, n-C12:0) (LPLIPAL1E120)
   1-Didecanoylglycerophosphoethanolamine (C12:0 Pe) + H2O → Laurate + Sn-Glycero-3-phosphoethanolamine + H+  (cytosol)
   Genes: 435591.18.peg.2365

113. Diacylglycerol kinase (n-C14:0) (DAGK140)
   1,2-Diacyl-sn-glycerol (ditetradecanoyl, n-C14:0) + ATP-energy → ADP + H+ + 1,2-ditetradecanoyl-sn-glycerol 3-phosphate  (cytosol)
   Genes: 435591.18.peg.1985

114. Diacylglycerol kinase (n-C14:1) (DAGK141)
   1,2-Diacyl-sn-glycerol (ditetradec-7-enoyl, n-C14:1) + ATP-energy → ADP + H+ + 1,2-ditetradec-7-enoyl-sn-glycerol 3-phosphate  (cytosol)
   Genes: 435591.18.peg.1985

115. Phospholipase A1 (phosphatidate, n-C14:1) (PLIPA1A141)
   H2O + 1,2-ditetradec-7-enoyl-sn-glycerol 3-phosphate → 7Z-tetradecenoic acid + 2-tetradec-7-enoyl-sn-glycerol 3-phosphate + H+  (cytosol)
   Genes: 435591.18.peg.72

116. Lysophospholipase L2 (2-acylglycerophosphotidate, n-C14:1) (LPLIPAL2A141), EC 3.1.1.5
   H2O + 2-tetradec-7-enoyl-sn-glycerol 3-phosphate → H+ + Glycerol 3-phosphate + 7Z-tetradecenoic acid  (cytosol)
   Genes: 435591.18.peg.2365

117. Phospholipase A2 (phosphatidate, n-C14:1) (PLIPA2A141)
   H2O + 1,2-ditetradec-7-enoyl-sn-glycerol 3-phosphate → 1-Acylglycerol-3P-7-Tetrade + H+ + 9E-Tetradecenoic Acid (N-C14:1)  (cytosol)
   Genes: 435591.18.peg.72

118. Lysophospholipase L1 (2-acylglycerophosphotidate, n-C14:1) (LPLIPAL1A141)
   1-Acylglycerol-3P-7-Tetrade + H2O → Glycerol 3-phosphate + H+ + 9E-Tetradecenoic Acid (N-C14:1)  (cytosol)
   Genes: 435591.18.peg.2365

119. 1-tetradec-7-enoyl-sn-glycerol 3-phosphate O-acyltransferase (n-C14:1) (AGPAT141), EC 2.3.1.51
   1-Acylglycerol-3P-7-Tetrade + Myristelaidyl-ACP → Acyl carrier protein + 1,2-ditetradec-7-enoyl-sn-glycerol 3-phosphate  (cytosol)
   Genes: 435591.18.peg.2367

120. CDP-diacylglycerol synthetase (n-C14:1) (DASYN141), EC 2.7.7.41
   CTP + H+ + 1,2-ditetradec-7-enoyl-sn-glycerol 3-phosphate → CDP-1,2-ditetradec-7-enoylglycerol + Diphosphate  (cytosol)
   Genes: 435591.18.peg.1886

121. Phosphatidylserine syntase (n-C14:1) (PSSA141)
   CDP-1,2-ditetradec-7-enoylglycerol + L-serine → CMP + H+ + Phosphatidylserine (ditetradec-7-enoyl, n-C14:1)  (cytosol)
   Genes: 435591.18.peg.2606

122. Phosphatidylserine decarboxylase (n-C14:1) (PSD141)
   H+ + Phosphatidylserine (ditetradec-7-enoyl, n-C14:1) → CO2 + Phosphatidylethanolamine (ditetradec-7-enoyl, n-C14:1)  (cytosol)
   Genes: 435591.18.peg.2607

123. Phospholipase A1 (phosphatidylethanolamine, n-C14:1) (PLIPA1E141)
   H2O + Phosphatidylethanolamine (ditetradec-7-enoyl, n-C14:1) → 2-Acyl-sn-glycero-3-phosphoethanolamine (n-C14:1) + H+ + 9E-Tetradecenoic Acid (N-C14:1)  (cytosol)
   Genes: 435591.18.peg.72

124. Lysophospholipase L2 (2-acylglycerophosphoethanolamine, n-C14:1) (LPLIPAL2E141)
   2-Acyl-sn-glycero-3-phosphoethanolamine (n-C14:1) + H2O → Sn-Glycero-3-phosphoethanolamine + H+ + 9E-Tetradecenoic Acid (N-C14:1)  (cytosol)
   Genes: 435591.18.peg.2365

125. Phospholipase A2 (phosphatidylethanolamine, n-C14:1) (PLIPA2E141)
   H2O + Phosphatidylethanolamine (ditetradec-7-enoyl, n-C14:1) → 1-Acyl-sn-glycero-3-phosphoethanolamine (n-C14:1) + H+ + 9E-Tetradecenoic Acid (N-C14:1)  (cytosol)
   Genes: 435591.18.peg.72

126. Lysophospholipase L1 (2-acylglycerophosphoethanolamine, n-C14:1) (LPLIPAL1E141)
   1-Acyl-sn-glycero-3-phosphoethanolamine (n-C14:1) + H2O → Sn-Glycero-3-phosphoethanolamine + H+ + 9E-Tetradecenoic Acid (N-C14:1)  (cytosol)
   Genes: 435591.18.peg.2365

127. Diacylglycerol kinase (n-C16:0) (DAGK160), EC 2.7.1.107
   1,2-Diacyl-sn-glycerol (dihexadecanoyl, n-C16:0) + ATP-energy → ADP + H+ + Phosphatidate-Bile-Pc-Pool  (cytosol)
   Genes: 435591.18.peg.1985

128. Diacylglycerol kinase (n-C16:1) (DAGK161)
   1,2-Diacyl-sn-glycerol (dihexadec-9-enoyl, n-C16:1) + ATP-energy → ADP + H+ + 1,2-dihexadec-9-enoyl-sn-glycerol 3-phosphate  (cytosol)
   Genes: 435591.18.peg.1985

129. Phospholipase A1 (phosphatidate, n-C16:1) (PLIPA1A161)
   H2O + 1,2-dihexadec-9-enoyl-sn-glycerol 3-phosphate → 2-hexadec-9-enoyl-sn-glycerol 3-phosphate + Hexadecenoate (n-C16:1) + H+  (cytosol)
   Genes: 435591.18.peg.72

130. Lysophospholipase L2 (2-acylglycerophosphotidate, n-C16:1) (LPLIPAL2A161)
   H2O + 2-hexadec-9-enoyl-sn-glycerol 3-phosphate → H+ + Glycerol 3-phosphate + Hexadecenoate (n-C16:1)  (cytosol)
   Genes: 435591.18.peg.2365

131. Phospholipase A2 (phosphatidate, n-C16:1) (PLIPA2A161)
   H2O + 1,2-dihexadec-9-enoyl-sn-glycerol 3-phosphate → 1-(9Z-Hexadecenoyl)-Glycero-3-Phosphate + H+ + Hexadecenoate (n-C16:1)  (cytosol)
   Genes: 435591.18.peg.72

132. Lysophospholipase L1 (2-acylglycerophosphotidate, n-C16:1) (LPLIPAL1A161)
   1-(9Z-Hexadecenoyl)-Glycero-3-Phosphate + H2O → Glycerol 3-phosphate + H+ + Hexadecenoate (n-C16:1)  (cytosol)
   Genes: 435591.18.peg.2365

133. 1-hexadec-7-enoyl-sn-glycerol 3-phosphate O-acyltransferase (n-C16:1) (AGPAT161), EC 2.3.1.51
   1-(9Z-Hexadecenoyl)-Glycero-3-Phosphate + Cis-hexadec-9-enoyl-[acyl-carrier protein] (n-C16:1) → Acyl carrier protein + 1,2-dihexadec-9-enoyl-sn-glycerol 3-phosphate  (cytosol)
   Genes: 435591.18.peg.2367

134. CDP-diacylglycerol synthetase (n-C16:1) (DASYN161), EC 2.7.7.41
   CTP + H+ + 1,2-dihexadec-9-enoyl-sn-glycerol 3-phosphate → CDP-1,2-dihexadec-9-enoylglycerol + Diphosphate  (cytosol)
   Genes: 435591.18.peg.1886

135. Phosphatidylserine syntase (n-C16:1) (PSSA161), EC 2.7.8.8
   CDP-1,2-dihexadec-9-enoylglycerol + L-serine → CMP + H+ + Phosphatidylserine (dihexadec-9-enoyl, n-C16:1)  (cytosol)
   Genes: 435591.18.peg.2606

136. Phosphatidylserine decarboxylase (n-C16:1) (PSD161), EC 4.1.1.65
   H+ + Phosphatidylserine (dihexadec-9-enoyl, n-C16:1) → CO2 + Phosphatidylethanolamine (dihexadec-9enoyl, n-C16:1)  (cytosol)
   Genes: 435591.18.peg.2607

137. Phospholipase A1 (phosphatidylethanolamine, n-C16:1) (PLIPA1E161)
   H2O + Phosphatidylethanolamine (dihexadec-9enoyl, n-C16:1) → 2-Acyl-sn-glycero-3-phosphoethanolamine (n-C16:1) + H+ + Hexadecenoate (n-C16:1)  (cytosol)
   Genes: 435591.18.peg.72

138. Lysophospholipase L2 (2-acylglycerophosphoethanolamine, n-C16:1) (LPLIPAL2E161)
   2-Acyl-sn-glycero-3-phosphoethanolamine (n-C16:1) + H2O → Sn-Glycero-3-phosphoethanolamine + H+ + Hexadecenoate (n-C16:1)  (cytosol)
   Genes: 435591.18.peg.2365

139. Phospholipase A2 (phosphatidylethanolamine, n-C16:1) (PLIPA2E161)
   H2O + Phosphatidylethanolamine (dihexadec-9enoyl, n-C16:1) → 1-Hexadecenoylglycerophosphoethanolamine (C16:1 Pe, Delta 9) + H+ + Hexadecenoate (n-C16:1)  (cytosol)
   Genes: 435591.18.peg.72

140. Lysophospholipase L1 (2-acylglycerophosphoethanolamine, n-C16:1) (LPLIPAL1E161)
   1-Hexadecenoylglycerophosphoethanolamine (C16:1 Pe, Delta 9) + H2O → Sn-Glycero-3-phosphoethanolamine + H+ + Hexadecenoate (n-C16:1)  (cytosol)
   Genes: 435591.18.peg.2365

141. Diacylglycerol kinase (n-C18:0) (DAGK180)
   1,2-Diacyl-sn-glycerol (dioctadecanoyl, n-C18:0) + ATP-energy → ADP + H+ + 1,2-dioctadecanoyl-sn-glycerol 3-phosphate  (cytosol)
   Genes: 435591.18.peg.1985

142. Diacylglycerol kinase (n-C18:1) (DAGK181)
   1,2-Diacyl-sn-glycerol (dioctadec-11-enoyl, n-C18:1) + ATP-energy → ADP + H+ + 1,2-dioctadec-11-enoyl-sn-glycerol 3-phosphate  (cytosol)
   Genes: 435591.18.peg.1985

143. Phospholipase A1 (phosphatidate, n-C18:1) (PLIPA1A181)
   H2O + 1,2-dioctadec-11-enoyl-sn-glycerol 3-phosphate → 2-octadec-11-enoyl-sn-glycerol 3-phosphate + Octadecenoate (N-C18:1)  (cytosol)
   Genes: 435591.18.peg.72

144. Lysophospholipase L2 (2-acylglycerophosphotidate, n-C18:1) (LPLIPAL2A181)
   2-octadec-11-enoyl-sn-glycerol 3-phosphate + H2O → Glycerol 3-phosphate + 2 H+ + Octadecenoate (N-C18:1)  (cytosol)
   Genes: 435591.18.peg.2365

145. Phospholipase A2 (phosphatidate, n-C18:1) (PLIPA2A181)
   H2O + 1,2-dioctadec-11-enoyl-sn-glycerol 3-phosphate → 1-octadec-11-enoyl-sn-glycerol 3-phosphate + H+ + Octadecenoate (N-C18:1)  (cytosol)
   Genes: 435591.18.peg.72

146. Lysophospholipase L1 (2-acylglycerophosphotidate, n-C18:1) (LPLIPAL1A181)
   1-octadec-11-enoyl-sn-glycerol 3-phosphate + H2O → Glycerol 3-phosphate + H+ + Octadecenoate (N-C18:1)  (cytosol)
   Genes: 435591.18.peg.2365

147. 1-octadec-7-enoyl-sn-glycerol 3-phosphate O-acyltransferase (n-C18:1) (AGPAT181), EC 2.3.1.51
   1-octadec-11-enoyl-sn-glycerol 3-phosphate + Cis-octadec-11-enoyl-[acyl-carrier protein] (n-C18:1) → Acyl carrier protein + 1,2-dioctadec-11-enoyl-sn-glycerol 3-phosphate  (cytosol)
   Genes: 435591.18.peg.2367

148. CDP-diacylglycerol synthetase (n-C18:1) (DASYN181), EC 2.7.7.41
   CTP + H+ + 1,2-dioctadec-11-enoyl-sn-glycerol 3-phosphate → CDP-1,2-dioctadec-11-enoylglycerol + Diphosphate  (cytosol)
   Genes: 435591.18.peg.1886

149. Phosphatidylserine syntase (n-C18:1) (PSSA181), EC 2.7.8.8
   CDP-1,2-dioctadec-11-enoylglycerol + L-serine → CMP + H+ + Phosphatidylserine (dioctadec-11-enoyl, n-C18:1)  (cytosol)
   Genes: 435591.18.peg.2606

150. Phosphatidylserine decarboxylase (n-C18:1) (PSD181), EC 4.1.1.65
   H+ + Phosphatidylserine (dioctadec-11-enoyl, n-C18:1) → CO2 + Phosphatidylethanolamine (dioctadec-11-enoyl, n-C18:1)  (cytosol)
   Genes: 435591.18.peg.2607

151. Phospholipase A1 (phosphatidylethanolamine, n-C18:1) (PLIPA1E181)
   H2O + Phosphatidylethanolamine (dioctadec-11-enoyl, n-C18:1) → 2-Acyl-sn-glycero-3-phosphoethanolamine (n-C18:1) + H+ + Octadecenoate (N-C18:1)  (cytosol)
   Genes: 435591.18.peg.72

152. Lysophospholipase L2 (2-acylglycerophosphoethanolamine, n-C18:1) (LPLIPAL2E181)
   2-Acyl-sn-glycero-3-phosphoethanolamine (n-C18:1) + H2O → Sn-Glycero-3-phosphoethanolamine + H+ + Octadecenoate (N-C18:1)  (cytosol)
   Genes: 435591.18.peg.2365

153. Phospholipase A2 (phosphatidylethanolamine, n-C18:1) (PLIPA2E181)
   H2O + Phosphatidylethanolamine (dioctadec-11-enoyl, n-C18:1) → 1-Oleoylglycerophosphoethanolamine (Delta 9) + H+ + Octadecenoate (N-C18:1)  (cytosol)
   Genes: 435591.18.peg.72

154. Lysophospholipase L1 (2-acylglycerophosphoethanolamine, n-C18:1) (LPLIPAL1E181)
   1-Oleoylglycerophosphoethanolamine (Delta 9) + H2O → Sn-Glycero-3-phosphoethanolamine + H+ + Octadecenoate (N-C18:1)  (cytosol)
   Genes: 435591.18.peg.2365

155. Anteisoheptadecanoyl-Diacylglycerol kinase (IAHDGK)
   1,2-Dianteisoheptadecanoyl-sn-glycerol + ATP-energy → ADP + H+ + 1,2-dianteisoheptadecanoyl-sn-glycerol 3-phosphate (14-methyl-hexadecanoyl, anteiso-C17)  (cytosol)
   Genes: 435591.18.peg.1985

156. Anteisopentadecanoyl-Diacylglycerol kinase (IAPDGK)
   1,2-Dianteisopentadecanoyl-sn-glycerol + ATP-energy → ADP + H+ + 1,2-dianteisopentadecanoyl-sn-glycerol 3-phosphate (12-methyl-tetradecanoyl, anteiso-C15)  (cytosol)
   Genes: 435591.18.peg.1985

157. Isoheptadecanoyl-Diacylglycerol kinase (IHDGK)
   1,2-Diisoheptadecanoyl-sn-glycerol + ATP-energy → ADP + H+ + 1,2-diisoheptadecanoyl-sn-glycerol 3-phosphate (15-methyl-hexadecanoyl, iso-C17)  (cytosol)
   Genes: 435591.18.peg.1985

158. Isohexadecanoyl-Diacylglycerol kinase (IHXDGK)
   1,2-Diisohexadecanoyl-sn-glycerol + ATP-energy → ADP + H+ + 1,2-diisohexadecanoyl-sn-glycerol 3-phosphate (14-methyl-pentadecanoyl, iso-C16)  (cytosol)
   Genes: 435591.18.peg.1985

159. Isopentadecanoyl-Diacylglycerol kinase (IPDGK)
   1,2-Diisopentadecanoyl-sn-glycerol + ATP-energy → ADP + H+ + 1,2-diisopentadecanoyl-sn-glycerol 3-phosphate (13-methyl-tetradecanoyl, iso-C15)  (cytosol)
   Genes: 435591.18.peg.1985

160. Isotetradecanoyl-Diacylglycerol kinase (ITDGK)
   1,2-Diisotetradecanoyl-sn-glycerol + ATP-energy → ADP + H+ + 1,2-diisotetradecanoyl-sn-glycerol 3-phosphate (12-methyl-tridecanoyl, iso-C14)  (cytosol)
   Genes: 435591.18.peg.1985

161. Phospholipase A1 (phosphatidylglycerol, n-C12:0) (PLIPA1G120)
   H2O + Phosphatidylglycerol (didodecanoyl, n-C12:0) → 2-Acyl-sn-glycero-3-phosphoglycerol (n-C12:0) + Laurate + H+  (cytosol)
   Genes: 435591.18.peg.72

162. Lysophospholipase L2 (2-acylglycerophosphoglycerol, n-C12:0) (LPLIPAL2G120)
   2-Acyl-sn-glycero-3-phosphoglycerol (n-C12:0) + H2O → Laurate + Glycerophosphoglycerol + H+  (cytosol)
   Genes: 435591.18.peg.2365

163. Phospholipase A1 (phosphatidylglycerol, n-C14:0) (PLIPA1G140)
   H2O + Phosphatidylglycerol (ditetradecanoyl, n-C14:0) → 2-Acyl-sn-glycero-3-phosphoglycerol (n-C14:0) + H+ + Tetradecanoate (n-C14:0)  (cytosol)
   Genes: 435591.18.peg.72

164. Lysophospholipase L2 (2-acylglycerophosphoglycerol, n-C14:0) (LPLIPAL2G140)
   2-Acyl-sn-glycero-3-phosphoglycerol (n-C14:0) + H2O → Glycerophosphoglycerol + H+ + Tetradecanoate (n-C14:0)  (cytosol)
   Genes: 435591.18.peg.2365

165. Phospholipase A1 (phosphatidylglycerol, n-C14:1) (PLIPA1G141)
   H2O + Phosphatidylglycerol (ditetradec-7-enoyl, n-C14:1) → 2-Acyl-sn-glycero-3-phosphoglycerol (n-C14:1) + H+ + 9E-Tetradecenoic Acid (N-C14:1)  (cytosol)
   Genes: 435591.18.peg.72

166. Lysophospholipase L2 (2-acylglycerophosphoglycerol, n-C14:1) (LPLIPAL2G141)
   2-Acyl-sn-glycero-3-phosphoglycerol (n-C14:1) + H2O → Glycerophosphoglycerol + H+ + 9E-Tetradecenoic Acid (N-C14:1)  (cytosol)
   Genes: 435591.18.peg.2365

167. Phospholipase A1 (phosphatidylglycerol, n-C16:0) (PLIPA1G160)
   H2O + Phosphatidylglycerol (dihexadecanoyl, n-C16:0) → 2-Acyl-sn-glycero-3-phosphoglycerol (n-C16:0) + H+ + Hexadecanoate (n-C16:0)  (cytosol)
   Genes: 435591.18.peg.72

168. Lysophospholipase L2 (2-acylglycerophosphoglycerol, n-C16:0) (LPLIPAL2G160)
   2-Acyl-sn-glycero-3-phosphoglycerol (n-C16:0) + H2O → Glycerophosphoglycerol + H+ + Hexadecanoate (n-C16:0)  (cytosol)
   Genes: 435591.18.peg.2365

169. Phospholipase A1 (phosphatidylglycerol, n-C16:1) (PLIPA1G161)
   H2O + Phosphatidylglycerol (dihexadec-9-enoyl, n-C16:1) → 2-Acyl-sn-glycero-3-phosphoglycerol (n-C16:1) + H+ + Hexadecenoate (n-C16:1)  (cytosol)
   Genes: 435591.18.peg.72

170. Lysophospholipase L2 (2-acylglycerophosphoglycerol, n-C16:1) (LPLIPAL2G161)
   2-Acyl-sn-glycero-3-phosphoglycerol (n-C16:1) + H2O → Glycerophosphoglycerol + H+ + Hexadecenoate (n-C16:1)  (cytosol)
   Genes: 435591.18.peg.2365

171. Phospholipase A1 (phosphatidylglycerol, n-C18:1) (PLIPA1G181)
   H2O + Phosphatidylglycerol (dioctadec-11-enoyl, n-C18:1) → 2-Acyl-sn-glycero-3-phosphoglycerol (n-C18:1) + H+ + Octadecenoate (N-C18:1)  (cytosol)
   Genes: 435591.18.peg.72

172. Lysophospholipase L2 (2-acylglycerophosphoglycerol, n-C18:1) (LPLIPAL2G181)
   2-Acyl-sn-glycero-3-phosphoglycerol (n-C18:1) + H2O → Glycerophosphoglycerol + H+ + Octadecenoate (N-C18:1)  (cytosol)
   Genes: 435591.18.peg.2365

173. Phospholipase A2 (phosphatidylglycerol, n-C12:0) (PLIPA2G120)
   H2O + Phosphatidylglycerol (didodecanoyl, n-C12:0) → 1-Acyl-sn-glycero-3-phosphoglycerol (n-C12:0) + Laurate + H+  (cytosol)
   Genes: 435591.18.peg.72

174. Lysophospholipase L1 (2-acylglycerophosphoglycerol, n-C12:0) (LPLIPAL1G120)
   1-Acyl-sn-glycero-3-phosphoglycerol (n-C12:0) + H2O → Laurate + Glycerophosphoglycerol + H+  (cytosol)
   Genes: 435591.18.peg.2365

175. Phospholipase A2 (phosphatidylglycerol, n-C14:0) (PLIPA2G140)
   H2O + Phosphatidylglycerol (ditetradecanoyl, n-C14:0) → 1-Acyl-sn-glycero-3-phosphoglycerol (n-C14:0) + H+ + Tetradecanoate (n-C14:0)  (cytosol)
   Genes: 435591.18.peg.72

176. Lysophospholipase L1 (2-acylglycerophosphoglycerol, n-C14:0) (LPLIPAL1G140)
   1-Acyl-sn-glycero-3-phosphoglycerol (n-C14:0) + H2O → Glycerophosphoglycerol + H+ + Tetradecanoate (n-C14:0)  (cytosol)
   Genes: 435591.18.peg.2365

177. Phospholipase A2 (phosphatidylglycerol, n-C14:1) (PLIPA2G141)
   H2O + Phosphatidylglycerol (ditetradec-7-enoyl, n-C14:1) → 1-Acyl-sn-glycero-3-phosphoglycerol (n-C14:1) + H+ + 9E-Tetradecenoic Acid (N-C14:1)  (cytosol)
   Genes: 435591.18.peg.72

178. Lysophospholipase L1 (2-acylglycerophosphoglycerol, n-C14:1) (LPLIPAL1G141)
   1-Acyl-sn-glycero-3-phosphoglycerol (n-C14:1) + H2O → Glycerophosphoglycerol + H+ + 9E-Tetradecenoic Acid (N-C14:1)  (cytosol)
   Genes: 435591.18.peg.2365

179. Phospholipase A2 (phosphatidylglycerol, n-C16:0) (PLIPA2G160)
   H2O + Phosphatidylglycerol (dihexadecanoyl, n-C16:0) → 1-Acyl-sn-glycero-3-phosphoglycerol (n-C16:0) + H+ + Hexadecanoate (n-C16:0)  (cytosol)
   Genes: 435591.18.peg.72

180. Lysophospholipase L1 (2-acylglycerophosphoglycerol, n-C16:0) (LPLIPAL1G160)
   1-Acyl-sn-glycero-3-phosphoglycerol (n-C16:0) + H2O → Glycerophosphoglycerol + H+ + Hexadecanoate (n-C16:0)  (cytosol)
   Genes: 435591.18.peg.2365

181. Phospholipase A2 (phosphatidylglycerol, n-C16:1) (PLIPA2G161)
   H2O + Phosphatidylglycerol (dihexadec-9-enoyl, n-C16:1) → 1-Acyl-sn-glycero-3-phosphoglycerol (n-C16:1) + H+ + Hexadecenoate (n-C16:1)  (cytosol)
   Genes: 435591.18.peg.72

182. Lysophospholipase L1 (2-acylglycerophosphoglycerol, n-C16:1) (LPLIPAL1G161)
   1-Acyl-sn-glycero-3-phosphoglycerol (n-C16:1) + H2O → Glycerophosphoglycerol + H+ + Hexadecenoate (n-C16:1)  (cytosol)
   Genes: 435591.18.peg.2365

183. Phospholipase A2 (phosphatidylglycerol, n-C18:1) (PLIPA2G181)
   H2O + Phosphatidylglycerol (dioctadec-11-enoyl, n-C18:1) → 1-Acyl-sn-glycero-3-phosphoglycerol (n-C18:1) + H+ + Octadecenoate (N-C18:1)  (cytosol)
   Genes: 435591.18.peg.72

184. Lysophospholipase L1 (2-acylglycerophosphoglycerol, n-C18:1) (LPLIPAL1G181)
   1-Acyl-sn-glycero-3-phosphoglycerol (n-C18:1) + H2O → Glycerophosphoglycerol + H+ + Octadecenoate (N-C18:1)  (cytosol)
   Genes: 435591.18.peg.2365

185. Glycerophosphodiester Phosphodiesterase (Glycerophosphocholine) (GPDDA1), EC 3.1.4.2, 3.1.4.46
   Sn-Glycero-3-phosphocholine + H2O → Choline + Glycerol 3-phosphate + H+  (cytosol)
   Genes: 435591.18.peg.399 or 435591.18.peg.4004

186. Anteisoheptadecanoyl-UDP-glucosyltransferase (monoglucosyl) (AIHDUDPMG)
   1,2-Dianteisoheptadecanoyl-sn-glycerol + UDPglucose ⇌ H+ + Monoglucosyl-1,2 dianteisoheptadecanoylglycerol + UDP  (cytosol)
   Genes: 435591.18.peg.1875

187. Anteisoheptadecanoyl-UDP-glucosyltransferase (diglucosyl) (AIHDUPDG)
   Monoglucosyl-1,2 dianteisoheptadecanoylglycerol + UDPglucose ⇌ Diglucosyl-1,2 dianteisoheptadecanoylglycerol + H+ + UDP  (cytosol)
   Genes: 435591.18.peg.1875

188. Anteisopentadecanoyl-UDP-glucosyltransferase (monoglucosyl) (AIPDUDPMG)
   1,2-Dianteisopentadecanoyl-sn-glycerol + UDPglucose ⇌ H+ + Monoglucosyl-1,2 dianteisopentadecanoylglycerol + UDP  (cytosol)
   Genes: 435591.18.peg.1875

189. Anteisopentadecanoyl-UDP-glucosyltransferase (diglucosyl) (AIPDUDPG)
   Monoglucosyl-1,2 dianteisopentadecanoylglycerol + UDPglucose ⇌ Diglucosyl-1,2 dianteisopentadecanoylglycerol + H+ + UDP  (cytosol)
   Genes: 435591.18.peg.1875